Cardiolipin Biosynthesis CL(10:0/16:1(11Z)/16:1(9Z)/26:0) (PW005358)

Organism: Saccharomyces cerevisiae S288C
Source: YMDB

Proteins:
Probable 1-acyl-sn-glycerol-3-phosphate acyltransferase (SLC1, YDL052C, P33333); Glycerol-3-phosphate O-acyltransferase 1 (GPT1, YBL011W, P32784); Glycerol-3-phosphate O-acyltransferase 2 (GPT2, YKR067W, P36148); Lysophospholipid acyltransferase (ALE1, YOR175C, Q08548); CDP-diacylglycerol--glycerol-3-phosphate 3-phosphatidyltransferase (PGS1, YCL004W, P25578); Phosphatidate cytidylyltransferase (CDS1, YBR029C, P38221); Cardiolipin synthase (CRD1, YDL142C, Q07560); Lipase 5 (TGL5, YOR081C, Q12043); Lipase 4 (TGL4, YKR089C, P36165); Phosphatidylglycerophosphatase GEP4, mitochondrial (GEP4, YHR100C, P38812); Taz1p (N1NWI7); Cld1p (N1P9W4); Mitochondrial distribution and morphology protein 35 (MDM35, YKL053C-A, O60200); Mitochondrial distribution and morphology protein 10 (MDM10, YAL010C, P18409); Maintenance of mitochondrial morphology protein 1 (MMM1, YLL006W, P41800); Mitochondrial distribution and morphology protein 34 (MDM34, YGL219C, P53083); Phosphatidate cytidylyltransferase, mitochondrial (TAM41, YGR046W, P53230); Protein UPS1, mitochondrial (UPS1, YLR193C, Q05776); Lysophosphatidic acid:oleoyl-CoA acyltransferase 1 (LOA1, YPR139C, Q06508); Mitochondrial distribution and morphology protein 12 (MDM12, YOL009C, Q92328)

Metabolites:
Coenzyme A; Glycerol 3-phosphate; Pyrophosphate; LPA(16:0/0:0); Cytidine triphosphate; Palmityl-CoA; Dihydroxyacetone phosphate; Cytidine monophosphate; NADPH; NADP; hexadec-2-enoyl-CoA; palmitoyl-CoA; hydron; water; phosphate; PA(16:0/16:1(9Z)); CL(10:0/16:1(11Z)/16:1(9Z)/26:0); 1-MLCL(0:0/16:0/16:0/16:0); 2-MLCL(16:0/16:0/16:0/0:0); CDP-DG(10:0/16:1(11Z)); CDP-DG(16:1(9Z)/26:0); PA(10:0/16:1(11Z)); PGP(16:0/16:0); PG(16:0/16:0); Glycerone phosphate

Reactions of these enzymes among the pathway's metabolites:
1. PA(10:0/16:1(11Z)) + Hydrogen Ion + Cytidine triphosphate => Pyrophosphate + CDP-DG(10:0/16:1(11Z)); enzyme: Phosphatidate cytidylyltransferase (CDS1), Phosphatidate cytidylyltransferase, mitochondrial (TAM41)
2. CDP-DG(10:0/16:1(11Z)) + Glycerol 3-phosphate => PGP(16:0/16:0) + Hydrogen Ion + Cytidine monophosphate; enzyme: CDP-diacylglycerol--glycerol-3-phosphate 3-phosphatidyltransferase (PGS1)
3. PGP(16:0/16:0) + water => phosphate + PG(16:0/16:0); enzyme: Phosphatidylglycerophosphatase GEP4, mitochondrial (GEP4)
4. PG(16:0/16:0) + CDP-DG(16:1(9Z)/26:0) => Cytidine monophosphate + Hydrogen Ion + CL(10:0/16:1(11Z)/16:1(9Z)/26:0); enzyme: Cardiolipin synthase (CRD1)
5. CL(10:0/16:1(11Z)/16:1(9Z)/26:0) => 1-MLCL(0:0/16:0/16:0/16:0); enzyme: Cld1p (N1P9W4)
6. 2-MLCL(16:0/16:0/16:0/0:0) => CL(10:0/16:1(11Z)/16:1(9Z)/26:0); enzyme: Taz1p (N1NWI7)